Fatty acid synthesis in an organism or community that the file does not name
Subsystem of SRR9275276.asm1 (Gibbons-Lab/2021_microbiome_course_data), a genome-scale metabolic model of an organism or community that the file does not name. It holds 4 reactions and 6 genes.
The model file names no subsystems; reactions are grouped by the subsystem or pathway that their identifiers have in BiGG, VMH, KEGG or MetaCyc, so a group may be only a fragment of its pathway.

reaction | equation | compartment | EC | gene rule | PMID
Fatty acid biosynthesis (n-C14:1) | Dodecanoyl-ACP (n-C12:0ACP) + 2 H+ + Malonyl-[acyl-carrier protein] + NADPH → Acyl carrier protein + CO2 + H2O + NADP+ + Cis-tetradec-7-enoyl-[acyl-carrier protein] (n-C14:1) | cytosol | - | (k141_37_142 and k141_56_152 and k141_57_54 and k141_58_23) or (k141_17_33 and k141_37_142 and k141_56_152 and k141_57_54 and k141_58_23) | -
B-ketoacyl synthetase (octadecanoate) | Acetyl-CoA + 23 H+ + 8 Malonyl CoA + 16 NADPH → 8 CO2 + 9 CoA + 7 H2O + 16 NADP+ + Octadecanoate (n-C18:0) | cytosol | 2.3.1.41 | (k141_11_3 and k141_17_33 and k141_37_142 and k141_57_54) or (k141_11_3 and k141_17_33 and k141_37_142 and k141_56_152 and k141_57_54) | -
B-ketoacyl synthetase (n-C18:1) | Acetyl-CoA + 22 H+ + 8 Malonyl CoA + 15 NADPH → 8 CO2 + 9 CoA + 7 H2O + 15 NADP+ + Octadecenoate (n-C18:1) | cytosol | - | (k141_11_3 and k141_17_33 and k141_37_142 and k141_57_54) or (k141_11_3 and k141_17_33 and k141_37_142 and k141_56_152 and k141_57_54) | -
B-ketoacyl synthetase (n-C16:1) | Acetyl-CoA + 19 H+ + 7 Malonyl CoA + 13 NADPH → 7 CO2 + 8 CoA + 6 H2O + Hexadecenoate (n-C16:1) + 13 NADP+ | cytosol | - | (k141_11_3 and k141_17_33 and k141_37_142 and k141_57_54) or (k141_11_3 and k141_17_33 and k141_37_142 and k141_56_152 and k141_57_54) | -

Genes: k141_37_142, k141_56_152, k141_57_54, k141_58_23, k141_17_33, k141_11_3